Fatty acid degradation in Helicobacter pylori (strain P12)
Subsystem of Path2Models BMID000000142024, a genome-scale metabolic model of Helicobacter pylori (strain P12). It holds 2 reactions and 1 gene.
The model assigns no subsystems; reactions are grouped by the KEGG pathway of their KEGG reaction, so a group may be only a fragment of its pathway. Arrows are two-way because the pipeline did not curate directions.

- CoA + 3-oxohexanoyl-CoA <=> acetyl-CoA(4-) + butanoyl-CoA in the intracellular. butanoyl-CoA:acetyl-CoA C-butanoyltransferase (EC 2.3.1.155, 2.3.1.16, 2.3.1.9), encoded by HPP12_0701. KEGG R01177.
- CoA + acetoacetyl-CoA(4-) <=> 2 acetyl-CoA(4-) in the intracellular. Acetyl-CoA:acetyl-CoA C-acetyltransferase (EC 2.3.1.16, 2.3.1.9), encoded by HPP12_0701. KEGG R00238.